A KEGG organism pathway
Organism: Fructilactobacillus fructivorans (Prokaryotes > Bacteria > Bacilli > Fructilactobacillus)
Projected from a reference pathway through KEGG orthologs, so not all of it need apply to this organism.

[Reactions]
- Acetaldehyde => Acetyl-CoA. Acetaldehyde + CoA + NAD+ <=> Acetyl-CoA + NADH + H+ (R00228, EC 1.2.1.10). Catalysed by acetaldehyde dehydrogenase / alcohol dehydrogenase: adhE (LF543_06285).
- 2-Carboxy-2,5-dihydro-5-oxofuran-2-acetate => 2-Oxo-2,3-dihydrofuran-5-acetate. 2-Carboxy-2,5-dihydro-5-oxofuran-2-acetate <=> 2-Oxo-2,3-dihydrofuran-5-acetate + CO2 (R03470, EC 4.1.1.44). Catalysed by 4-carboxymuconolactone decarboxylase: LF543_06740.
- 1-Hydroxymethylnaphthalene => 1-Naphthaldehyde. 1-Hydroxymethylnaphthalene + NAD+ <=> 1-Naphthaldehyde + NADH + H+ (R06917, EC 1.1.1.1). Catalysed by acetaldehyde dehydrogenase / alcohol dehydrogenase: adhE; alcohol dehydrogenase, propanol-preferring: adhP (LF543_01110), LF543_02360.
- (2-Naphthyl)methanol => 2-Naphthaldehyde. (2-Naphthyl)methanol + NAD+ <=> 2-Naphthaldehyde + NADH + H+ (R06927, EC 1.1.1.1). Catalysed by acetaldehyde dehydrogenase / alcohol dehydrogenase: adhE; alcohol dehydrogenase, propanol-preferring: adhP, LF543_02360.

The pathway described above: Degradation of aromatic compounds - Fructilactobacillus fructivorans
KEGG pathway lfv01220
Class: Pathway map
